One subsystem of 867914.5 (emmamglass/PATHGENN), a genome-scale metabolic model of Staphylococcus aureus LAC: 4 reactions and 6 genes.
The model file names no subsystems; reactions are grouped by the subsystem or pathway that their identifiers have in BiGG, VMH, KEGG or MetaCyc, so a group may be only a fragment of its pathway.
Gene identifiers with a prefix, such as ene:ENT_01630, appear to be sequence matches in KEGG and can belong to other species.

1. 2-phenyl-1,3-propanediol monocarbamate:NAD+ oxidoreductase, EC 1.1.1.1
   2-Phenyl-1,3-propanediol monocarbamate + NAD <-> 3-Carbamoyl-2-phenylpropionaldehyde + NADH + H+  (cytosol)
   Genes: ene:ENT_01630 or ser:SERP2469 or reh:H16_B1699 or sah:SaurJH1_0643

2. 4-hydroxy-5-phenyltetrahydro-1,3-oxazin-2-one:NAD+ oxidoreductase, EC 1.1.1.1
   4-Hydroxy-5-phenyltetrahydro-1,3-oxazin-2-one + NAD -> 5-Phenyl-1,3-oxazinane-2,4-dione + NADH + H+  (cytosol)
   Genes: ene:ENT_01630 or ser:SERP2469 or reh:H16_B1699 or sah:SaurJH1_0643

3. alcophosphamide:NAD+ oxidoreductase, EC 1.1.1.1
   Aldophosphamide + NADH + H+ <-> Alcophosphamide + NAD  (cytosol)
   Genes: ene:ENT_01630 or ser:SERP2469 or reh:H16_B1699 or sah:SaurJH1_0643

4. 4-Glutathionyl Cyclophosphamide Hydrolase, EC 2.5.1.18
   GSH + Aldophosphamide <-> 4-Glutathionyl cyclophosphamide + H2O  (cytosol)
   Genes: sas:SAS0873 or abs:AZOBR_p1130155

Subsystem: Drug metabolism - cytochrome P450